BiGGr 562_5742: genome-scale metabolic model of Escherichia coli (genome 562.5742)
A strain model in the BiGGr repository.

The model has 2732 reactions, 1939 metabolites and 1508 genes. Metabolites by compartment: cytosol 1130, periplasm 467, extracellular space 342.
The model file names no subsystems; reactions are grouped by the subsystem or pathway that their identifiers have in BiGG, VMH, KEGG or MetaCyc, so a group may be only a fragment of its pathway.

Subsystems (reactions, genes):
- Reactions with no subsystem: 579, 252
- Exchange and demand reactions: 337, 0
- Transport, Inner Membrane: 301, 274
- Transport, Outer Membrane Porin: 268, 8
- Alternate Carbon Metabolism: 208, 202
- Cofactor and Prosthetic Group Biosynthesis: 145, 133
- Transport: 132, 107
- Nucleotide Salvage Pathway: 128, 84
- Inorganic Ion Transport and Metabolism: 68, 68
- Cell Envelope Biosynthesis: 54, 37
- Oxidative Phosphorylation: 49, 94
- Glycerophospholipid metabolism: 39, 11
- Transport, Outer Membrane: 39, 21
- Arginine and proline metabolism: 38, 39
- Membrane Lipid Metabolism: 29, 10
- Purine and Pyrimidine Biosynthesis: 26, 21
- Tyrosine, Tryptophan, and Phenylalanine Metabolism: 24, 24
- Lipopolysaccharide Biosynthesis / Recycling: 22, 23
- Threonine and Lysine Metabolism: 19, 25
- Glycolysis / Gluconeogenesis: 18, 32
- Glycine and Serine Metabolism: 18, 20
- Valine, leucine, and isoleucine metabolism: 16, 16
- Nitrogen metabolism: 14, 12
- Methionine Metabolism: 14, 10
- Citric Acid Cycle: 12, 21
- Cysteine Metabolism: 12, 20
- Pentose phosphate pathway: 12, 14
- Nucleotide Metabolism: 9, 9
- Pyruvate metabolism: 9, 34
- Methylglyoxal Metabolism: 9, 11
- Alanine and Aspartate Metabolism: 8, 12
- Histidine metabolism: 8, 9
- Metabolite Repair: 8, 2
- Anaplerotic Reactions: 7, 10
- Folate Metabolism: 7, 8
- Cofactor and Prosthetic Group Metabolism: 5, 7
- Glyoxylate Metabolism: 5, 4
- Murein Recycling: 5, 5
- Glutamate metabolism: 4, 6
- Purine metabolism: 3, 2
- Amino Acid Metabolism: 2, 2
- Carbohydrates and related molecules: 2, 3
- Alternate Carbon: 2, 1
- Inorganic polyphosphates metabolism: 1, 3
- Vitamins & Cofactor Biosynthesis: 1, 1
- Nicotinate and nicotinamide metabolism: 1, 2
- Cell Wall/Membrane/Envelope Metabolism: 1, 1
- Folate biosynthesis: 1, 1
- Nucleotides and nucleic acids: 1, 0
- Carbohydrate Metabolism: 1, 1
- Pyrimidine metabolism: 1, 2
- Glycine, serine and threonine metabolism: 1, 1
- Alternate Carbon and Nitrogen source, Amines and Polyamines Metabolism: 1, 1
- Galactose metabolism: 1, 1
- Amino acids and related molecules: 1, 1
- ROS Detoxification: 1, 2
- Other Amino Acid Metabolism: 1, 1
- Biomass and maintenance functions: 1, 0
- Benzoate degradation: 1, 1
- Glutathione metabolism: 1, 1
- Vitamin B6 metabolism: 1, 1

Biomass reaction Biomass reaction: 0.000223 (6R)-10-formyltetrahydrofolate(2-) [cytosol] + 2.6e-05 di-mu-sulfido-diiron(2+) [cytosol] + 0.000223 3-(all-trans-octaprenyl)benzene-1,2-diol [cytosol] + 0.00026 tetra-mu3-sulfido-tetrairon(2+) [cytosol] + 0.513689 L-alanine [cytosol] + 0.000223 (S)-S-adenosyl-L-methionine [cytosol] + 0.295792 L-argininium(1+) [cytosol] + 0.241055 L-asparagine [cytosol] + 0.241055 L-aspartate(1-) [cytosol] + 75.5522 ATP(4-) [cytosol] + 2e-06 biotinate [cytosol] + 0.005205 calcium(2+) [cytosol] + 0.005205 chloride [cytosol] + 0.000576 coenzyme A(4-) [cytosol] + 2.5e-05 cobalt(2+) [cytosol] + 0.133508 CTP(4-) [cytosol] + 0.000709 copper(2+) [cytosol] + 0.09158 L-cysteine zwitterion [cytosol] + 0.026166 dATP(4-) [cytosol] + 0.027017 dCTP(4-) [cytosol] + 0.027017 dGTP(4-) [cytosol] + 0.026166 dTTP(4-) [cytosol] + 0.000223 Flavin adenine dinucleotide oxidized [cytosol] + 0.006715 iron(2+) [cytosol] + 0.007808 iron(3+) [cytosol] + 0.26316 L-glutamine [cytosol] + 0.26316 L-glutamate(1-) [cytosol] + 0.612638 glycine [cytosol] + 0.215096 GTP(4-) [cytosol] + 70.0288 water [cytosol] + 0.094738 L-histidine zwitterion [cytosol] + 0.290529 L-isoleucine zwitterion [cytosol] + 0.195193 potassium(1+) [cytosol] + 0.019456 (KDO)2-lipid IVA(6-) [extracellular space] + 0.450531 L-leucine zwitterion [cytosol] + 0.343161 L-lysinium(1+) [cytosol] + 0.153686 L-methionine [cytosol] + 0.008675 magnesium(2+) [cytosol] + 0.000223 (6R)-5,10-methylenetetrahydrofolate(2-) [cytosol] + 0.000691 manganese(2+) [cytosol] + 7e-06 molybdate [cytosol] + 0.013894 Two disacharide linked murein units, pentapeptide crosslinked tetrapeptide (A2pm->D-ala) (middle of chain) [periplasm] + 0.001831 NAD(1-) [cytosol] + 0.000447 NADP(3-) [cytosol] + 0.013013 ammonium [cytosol] + 0.000323 nickel(2+) [cytosol] + 0.063814 1,2-dihexadecanoyl-sn-glycero-3-phosphoethanolamine zwitterion [periplasm] + 0.075214 Phosphatidylethanolamine (dihexadec-9enoyl, n-C16:1) [periplasm] + 0.185265 L-phenylalanine zwitterion [cytosol] + 0.000223 ferroheme b(2-) [cytosol] + 0.221055 L-proline [cytosol] + 0.000223 pyridoxal 5'-phosphate(2-) [cytosol] + 0.000223 riboflavin [cytosol] + 0.215792 L-serine [cytosol] + 0.000223 siroheme(8-) [cytosol] + 0.004338 sulfate [cytosol] + 9.8e-05 succinyl-CoA(5-) [cytosol] + 0.000223 (6S)-5,6,7,8-tetrahydrofolate(2-) [cytosol] + 0.000223 thiamine(1+) diphosphate(3-) [cytosol] + 0.253687 L-threonine zwitterion [cytosol] + 0.056843 L-tryptophan zwitterion [cytosol] + 0.137896 L-tyrosine [cytosol] + 5.5e-05 ditrans,polycis-undecaprenyl diphosphate(3-) [cytosol] + 0.144104 UTP(4-) [cytosol] + 0.423162 L-valine zwitterion [cytosol] + 0.000341 zinc(2+) [cytosol] => 75.3772 ADP(3-) [cytosol] + 75.3772 hydron [cytosol] + 75.3732 hydrogenphosphate [cytosol] + 0.773903 diphosphate(3-) [cytosol]

Biomass reaction Biomass reaction: 0.000223 (6R)-10-formyltetrahydrofolate(2-) [cytosol] + 0.000223 2-demethylmenaquinol-8 [cytosol] + 2.5e-05 di-mu-sulfido-diiron(2+) [cytosol] + 0.000248 tetra-mu3-sulfido-tetrairon(2+) [cytosol] + 0.000223 5-Methyltetrahydrofolate [cytosol] + 0.000279 acetyl-CoA(4-) [cytosol] + 0.000223 cobamamide [cytosol] + 0.499149 L-alanine [cytosol] + 0.000223 (S)-S-adenosyl-L-methionine [cytosol] + 0.28742 L-argininium(1+) [cytosol] + 0.234232 L-asparagine [cytosol] + 0.234232 L-aspartate(1-) [cytosol] + 75.5522 ATP(4-) [cytosol] + 2e-06 biotinate [cytosol] + 0.004952 calcium(2+) [cytosol] + 0.000223 chorismate(2-) [cytosol] + 0.004952 chloride [cytosol] + 0.002944 Cardiolipin (tetrahexadecanoyl, n-C16:0) [periplasm] + 0.00229 Cardiolipin (tetrahexadec-9-enoyl, n-C16:1) [periplasm] + 0.00118 Cardiolipin (tetraoctadec-11-enoyl, n-C18:1) [periplasm] + 0.000168 coenzyme A(4-) [cytosol] + 2.4e-05 cobalt(2+) [cytosol] + 0.008151 Core oligosaccharide lipid A [extracellular space] + 0.129799 CTP(4-) [cytosol] + 0.000674 copper(2+) [cytosol] + 0.088988 L-cysteine zwitterion [cytosol] + 0.024805 dATP(4-) [cytosol] + 0.025612 dCTP(4-) [cytosol] + 0.025612 dGTP(4-) [cytosol] + 0.024805 dTTP(4-) [cytosol] + 0.000223 enterobactin [cytosol] + 0.000223 Flavin adenine dinucleotide oxidized [cytosol] + 0.006388 iron(2+) [cytosol] + 0.007428 iron(3+) [cytosol] + 0.255712 L-glutamine [cytosol] + 0.255712 L-glutamate(1-) [cytosol] + 0.595297 glycine [cytosol] + 0.154187 Glycogen [cytosol] + 0.000223 glutathionate(1-) [cytosol] + 0.209121 GTP(4-) [cytosol] + 70.0288 water [cytosol] + 0.000223 ferroheme o(2-) [cytosol] + 0.092056 L-histidine zwitterion [cytosol] + 0.282306 L-isoleucine zwitterion [cytosol] + 0.18569 potassium(1+) [cytosol] + 0.437778 L-leucine zwitterion [cytosol] + 3e-06 Lipoate (protein bound) [cytosol] + 0.333448 L-lysinium(1+) [cytosol] + 3.1e-05 malonyl-CoA(5-) [cytosol] + 0.149336 L-methionine [cytosol] + 0.008253 magnesium(2+) [cytosol] + 0.000223 (6R)-5,10-methylenetetrahydrofolate(2-) [cytosol] + 0.000658 manganese(2+) [cytosol] + 7e-06 molybdate [cytosol] + 7e-06 Molybdopterin cytosine dinucleotide [cytosol] + 7e-06 Molybdopterin guanine dinucleotide [cytosol] + 0.000223 menaquinol-8 [cytosol] + 0.001345 Two linked disacharide tripeptide murein units (uncrosslinked, middle of chain) [periplasm] + 0.000605 Two disacharide linked murein units, tripeptide crosslinked tetrapeptide (A2pm->D-ala) (middle of chain) [periplasm] + 0.005381 Two linked disacharide tetrapeptide murein units (uncrosslinked, middle of chain) [periplasm] + 0.005448 Two disacharide linked murein units, tetrapeptide corsslinked tetrapeptide (A2pm->D-ala) (middle of chain) [periplasm] + 0.000673 Three disacharide linked murein units (tetrapeptide crosslinked tetrapeptide (A2pm->D-ala) & tetrapeptide corsslinked tetrapeptide (A2pm->D-ala)) (middle of chain) [periplasm] + 0.001787 NAD(1-) [cytosol] + 4.5e-05 NADH(2-) [cytosol] + 0.000112 NADP(3-) [cytosol] + 0.000335 NADPH(4-) [cytosol] + 0.012379 ammonium [cytosol] + 0.000307 nickel(2+) [cytosol] + 0.044164 1,2-dihexadecanoyl-sn-glycero-3-phosphoethanolamine zwitterion [periplasm] + 0.03435 Phosphatidylethanolamine (dihexadec-9enoyl, n-C16:1) [periplasm] + 0.017704 Phosphatidylethanolamine (dioctadec-11-enoyl, n-C18:1) [periplasm] + 0.010599 Phosphatidylglycerol (dihexadecanoyl, n-C16:0) [periplasm] + 0.008244 Phosphatidylglycerol (dihexadec-9-enoyl, n-C16:1) [periplasm] + 0.004249 Phosphatidylglycerol (dioctadec-11-enoyl, n-C18:1) [periplasm] + 0.180021 L-phenylalanine zwitterion [cytosol] + 0.000223 ferroheme b(2-) [cytosol] + 0.214798 L-proline [cytosol] + 0.03327 1,4-butanediammonium [cytosol] + 0.000223 pyridoxal 5'-phosphate(2-) [cytosol] + 0.000223 ubiquinol-8 [cytosol] + 0.000223 riboflavin [cytosol] + 0.209684 L-serine [cytosol] + 0.000223 siroheme(8-) [cytosol] + 0.004126 sulfate [cytosol] + 0.006744 spermidine(3+) [cytosol] + 9.8e-05 succinyl-CoA(5-) [cytosol] + 0.000223 (6S)-5,6,7,8-tetrahydrofolate(2-) [cytosol] + 0.000223 thiamine(1+) diphosphate(3-) [cytosol] + 0.246506 L-threonine zwitterion [cytosol] + 0.055234 L-tryptophan zwitterion [cytosol] + 0.133993 L-tyrosine [cytosol] + 5.5e-05 ditrans,polycis-undecaprenyl diphosphate(3-) [cytosol] + 0.140101 UTP(4-) [cytosol] + 0.411184 L-valine zwitterion [cytosol] + 0.000324 zinc(2+) [cytosol] => 75.3772 ADP(3-) [cytosol] + 75.3772 hydron [cytosol] + 75.3732 hydrogenphosphate [cytosol] + 0.749831 diphosphate(3-) [cytosol]